One subsystem of Mergem of Model Exported from COBRA Toolbox translated to bigg (mergem v1.1.0) (felipeg210303/GEMcompare), a genome-scale metabolic model of an organism or community that the file does not name: 21 reactions.
The model file names no subsystems; reactions are grouped by the subsystem or pathway that their identifiers have in BiGG, VMH, KEGG or MetaCyc, so a group may be only a fragment of its pathway.

1. 3-hydroxyacyl-[acyl-carrier-protein] dehydratase (n-C12:0), EC 2.3.1.-, 2.3.1.85, 2.3.1.86
   (R)-3-Hydroxydodecanoyl-[acyl-carrier protein] -> H2O + Trans-Dodec-2-enoyl-[acyl-carrier protein]  (cytoplasm)

2. Enoyl-[acyl-carrier-protein] reductase (NADH) (n-C12:0), EC 2.3.1.-
   H+ + Nicotinamide adenine dinucleotide - reduced + Trans-Dodec-2-enoyl-[acyl-carrier protein] -> Dodecanoyl-ACP (n-C12:0ACP) + Nicotinamide adenine dinucleotide  (cytoplasm)

3. 3-oxoacyl-[acyl-carrier-protein] reductase (n-C14:0), EC 1.1.1.100, 2.3.1.-, 2.3.1.85
   3-Oxotetradecanoyl-[acyl-carrier protein] + H+ + Nicotinamide adenine dinucleotide phosphate - reduced <-> (R)-3-Hydroxytetradecanoyl-[acyl-carrier protein] + Nicotinamide adenine dinucleotide phosphate  (cytoplasm)

4. 3-hydroxyacyl-[acyl-carrier-protein] dehydratase (n-C14:0), EC 2.3.1.-, 2.3.1.85, 2.3.1.86
   (R)-3-Hydroxytetradecanoyl-[acyl-carrier protein] -> H2O + Trans-Tetradec-2-enoyl-[acyl-carrier protein]  (cytoplasm)

5. Enoyl-[acyl-carrier-protein] reductase [NADh] (EC 1.3.1.9);Enoyl-[acyl-carrier-protein] reductase [FMN] (EC 1.3.1.9) homolog(BSU... <Preview truncated at 128 characters>
   H+ + Nicotinamide adenine dinucleotide - reduced + Trans-Tetradec-2-enoyl-[acyl-carrier protein] -> Nicotinamide adenine dinucleotide + Tetradecanoyl-[acp]|Tetradecanoyl-[acyl-carrier protein]|Myristoyl-[acyl-carrier protein]|myristoyl-[acyl-carrier protein]|Myris... <Preview truncated at 128 characters>  (cytoplasm)

6. 3-oxoacyl-[acyl-carrier-protein] synthase III (EC 2.3.1.41);3-oxoacyl-[acyl-carrier-protein] synthase, KASIII (EC 2.3.1.41)(BSU1... <Preview truncated at 128 characters>
   H+ + Malonyl-[acyl-carrier protein] + Tetradecanoyl-[acp]|Tetradecanoyl-[acyl-carrier protein]|Myristoyl-[acyl-carrier protein]|myristoyl-[acyl-carrier protein]|Myris... <Preview truncated at 128 characters> -> 3-Oxohexadecanoyl-[acyl-carrier protein] + Acyl carrier protein + CO2  (cytoplasm)

7. 3-oxoacyl-[acyl-carrier-protein] synthase III (EC 2.3.1.41);3-oxoacyl-[acyl-carrier-protein] synthase, KASIII (EC 2.3.1.41)(BSU1... <Preview truncated at 128 characters>
   Acyl carrier protein + Acetyl-CoA <-> Acetyl-ACP + Coenzyme A  (cytoplasm)

8. Malonyl CoA-acyl carrier protein transacylase (EC 2.3.1.39)
   Acyl carrier protein + Malonyl CoA -> Coenzyme A + Malonyl-[acyl-carrier protein]  (cytoplasm)

9. 3-oxoacyl-[acyl-carrier-protein] synthase (n-C12:0), EC 2.3.1.86
   Decanoyl-ACP (n-C10:0ACP) + H+ + Malonyl-[acyl-carrier protein] -> 3-Oxododecanoyl-[acyl-carrier protein] + Acyl carrier protein + CO2  (cytoplasm)

10. 3-oxoacyl-[acyl-carrier-protein] synthase (n-C16:0)
   H+ + Malonyl-[acyl-carrier protein] + Myristoyl-ACP (n-C14:0ACP) -> 3-oxohexadecanoyl-acp + Acyl carrier protein + CO2  (cytoplasm)

11. 3-oxoacyl-[acyl-carrier-protein] reductase (n-C16:0)
   R-3-hydroxypalmitoyl-acyl-carrierprotein- + Nicotinamide adenine dinucleotide phosphate <-> 3-oxohexadecanoyl-acp + H+ + Nicotinamide adenine dinucleotide phosphate - reduced  (cytoplasm)

12. Enoyl-[acyl-carrier-protein] reductase [NADPh] (EC 1.3.1.10)
   H+ + Nicotinamide adenine dinucleotide phosphate - reduced + Trans-Tetradec-2-enoyl-[acyl-carrier protein] -> Nicotinamide adenine dinucleotide phosphate + Tetradecanoyl-[acp]|Tetradecanoyl-[acyl-carrier protein]|Myristoyl-[acyl-carrier protein]|myristoyl-[acyl-carrier protein]|Myris... <Preview truncated at 128 characters>  (cytoplasm)

13. 3-oxoacyl-[acyl-carrier-protein] reductase (n-C18:1), EC 1.1.1.100
   3-oxo-cis-vacc-11-enoyl-[acyl-carrier protein] + H+ + Nicotinamide adenine dinucleotide phosphate - reduced -> (R)-3-hydroxy-cis-vacc-11-enoyl-[acyl-carrier protein] + Nicotinamide adenine dinucleotide phosphate  (cytoplasm)

14. 3-hydroxyacyl-[acyl-carrier-protein] dehydratase (n-C18:1), EC 4.2.1.61
   (R)-3-hydroxy-cis-vacc-11-enoyl-[acyl-carrier protein] -> H2O + Trans-3-cis-11-vacceoyl-[acyl-carrier protein]  (cytoplasm)

15. Enoyl-[acyl-carrier-protein] reductase (NADH) (n-C18:1), EC 1.3.1.9
   H+ + Nicotinamide adenine dinucleotide - reduced + Trans-3-cis-11-vacceoyl-[acyl-carrier protein] -> Nicotinamide adenine dinucleotide + Cis-octadec-11-enoyl-[acyl-carrier protein] (n-C18:1)  (cytoplasm)

16. 3R 3 Hydroxyoctadecanoyl acyl carrier proteinNADP oxidoreductase
   3 Oxooctadecanoyl acp + H+ + Nicotinamide adenine dinucleotide phosphate - reduced -> 3R 3 Hydroxyoctadecanoyl acyl carrier protein + Nicotinamide adenine dinucleotide phosphate  (cytoplasm)

17. Biotin operon repressor|Biotin-protein ligase (EC 6.3.4.15);Biotin carboxylase of acetyl-CoA carboxylase (EC 6.3.4.14)(BSU24340)... <Preview truncated at 128 characters>, EC 6.4.1.1
   ATP + Bicarbonate + Holo-[carboxylase]|Biotin-carboxyl-carrier protein -> ADP + Carboxybiotin-carboxyl-carrier protein + H+ + Phosphate  (cytoplasm)

18. Enoyl-[acyl-carrier-protein] reductase (NADPH) (n-C16:0), EC 1.3.1.10
   H+ + Nicotinamide adenine dinucleotide phosphate - reduced + Trans-Hexadec-2-enoyl-[acyl-carrier protein] -> Nicotinamide adenine dinucleotide phosphate + Palmitoyl-ACP (n-C16:0ACP)  (cytoplasm)

19. Enoyl-[acyl-carrier-protein] reductase (NADH) (n-C18:0), EC 1.3.1.9
   H+ + Nicotinamide adenine dinucleotide - reduced + Trans-octadec-2-enoyl-[acyl-carrier protein] -> Nicotinamide adenine dinucleotide + Octadecanoyl-ACP (n-C18:0ACP)  (cytoplasm)

20. Malonyl CoA-acyl carrier protein transacylase (EC 2.3.1.39)
   Coenzyme A + Hexadecanoyl-acp -> Acyl carrier protein + Palmitoyl-CoA (n-C16:0CoA)  (cytoplasm)

21. Fatty acid  CoA ligase  hexadecanoate, EC 6.2.1.3
   ATP + Coenzyme A + Hexadecanoate (n-C16:0) -> AMP + Palmitoyl-CoA (n-C16:0CoA) + Diphosphate  (cytoplasm)

Subsystem: Fatty acid biosynthesis